Pathway: Mismatch repair - Clostridium botulinum Ba4
KEGG pathway cbi03430
Organism: Clostridium botulinum Ba4 (Prokaryotes > Bacteria > Clostridia > Clostridium)
Genes are placed on KEGG's reference pathway by orthology. The organism may not use every step.
Class: Genetic Information Processing > Replication and repair

[Genes]
* mutS (CLJ_B1978): DNA mismatch repair protein MutS [K03555]
* CLJ_B3388: MutS2 family protein [K07456]
* CLJ_B0710: MutS domain protein [K07456]
* CLJ_B1977: DNA mismatch repair protein [K03572]
* pcrA (CLJ_B3552): ATP-dependent DNA helicase PcrA [K03657; EC 5.6.2.4]
* CLJ_0310: putative DNA helicase II [K03657; EC 5.6.2.4]
* CLJ_B3624: conserved hypothetical protein [K03657; EC 5.6.2.4]
* CLJ_B1434: helicase, UvrD/REP/exonuclease family protein [K03657; EC 5.6.2.4]
* CLJ_B1531: helicase, UvrD/REP family [K03657; EC 5.6.2.4]
* CLJ_B3158: putative helicase [K03657; EC 5.6.2.4]
* xseA (CLJ_B2072): exodeoxyribonuclease VII, large subunit [K03601; EC 3.1.11.6]
* xseB (CLJ_B2071): exodeoxyribonuclease VII, small subunit [K03602; EC 3.1.11.6]
* recJ (CLJ_B2991): single-stranded-DNA-specific exonuclease RecJ [K07462; EC 3.1.-.-]
* CLJ_0038: ssDNA-binding protein [K03111]
* ssb_2 (CLJ_0088): single-strand binding protein [K03111]
* ssb_1 (CLJ_B3966): single-strand binding protein [K03111]
* CLJ_B0451: single-strand binding domain protein [K03111]
* dnaE (CLJ_B3677): DNA polymerase III, alpha subunit [K02337; EC 2.7.7.7]
* polC (CLJ_B2648): DNA polymerase III, alpha subunit, Gram-positive type [K03763; EC 2.7.7.7]
* dnaN_2 (CLJ_0039): DNA polymerase III, beta subunit [K02338; EC 2.7.7.7]
* dnaN_1 (CLJ_B0002): DNA polymerase III, beta subunit [K02338; EC 2.7.7.7]
* dnaX_1 (CLJ_B0036): DNA polymerase III, subunits gamma and tau [K02343; EC 2.7.7.7]
* dnaX_2 (CLJ_0096): DNA polymerase III, subunits gamma and tau [K02343; EC 2.7.7.7]
* holA (CLJ_B3225): DNA polymerase III, delta subunit [K02340; EC 2.7.7.7]
* CLJ_0099: DNA polymerase III, delta subunit superfamily [K02340; EC 2.7.7.7]
* CLJ_B0090: putative DNA polymerase III, delta prime subunit [K02341; EC 2.7.7.7]
* CLJ_B0305: exonuclease, DNA polymerase III, epsilon subunit family [K02342; EC 2.7.7.7]
* ligA (CLJ_B3551): DNA ligase, NAD-dependent [K01972; EC 6.5.1.2]
